One subsystem of GCF_964063755.1_Latilactobacillus_sakei_CIRM-BIA1912_protein_gapfilled_noO2_appliedMedium (Shinzen31/models_gapfilled), a genome-scale metabolic model of an organism or community that the file does not name: 58 reactions and 49 genes.
The model file names no subsystems; reactions are grouped by the subsystem or pathway that their identifiers have in BiGG, VMH, KEGG or MetaCyc, so a group may be only a fragment of its pathway.

- ATP + CO2 + NH3 <=> ADP + 2 H+ + Carbamoylphosphate in the cytosol. ATP:carbamate phosphotransferase (EC 2.7.2.2), encoded by WP_011374081.1 or WP_099947169.1.
- ADP + trdrd => dADP + H2O + trdox in the cytosol. 2'-Deoxyadenosine 5'-diphosphate:oxidized-thioredoxin 2'-oxidoreductase (EC 1.17.4.1), encoded by (WP_099947808.1 or WP_016265840.1 or WP_011374642.1) and (WP_172952577.1 or WP_076631995.1) and (WP_172952586.1 or WP_056947652.1).
- dATP + Pyruvate <=> Phosphoenolpyruvate + H+ + dADP in the cytosol. dATP:pyruvate 2-O-phosphotransferase (EC 2.7.1.40), encoded by WP_011374734.1.
- dGTP + Pyruvate <=> Phosphoenolpyruvate + H+ + dGDP in the cytosol. dGTP:pyruvate 2-O-phosphotransferase (EC 2.7.1.40), encoded by WP_011374734.1.
- dGMP + ATP + H+ <=> dGDP + ADP in the cytosol. ATP:(d)GMP phosphotransferase (EC 2.7.4.12, 2.7.4.8), encoded by WP_011374394.1.
- ATP + H+ + dAMP <=> ADP + dADP in the cytosol. ATP:dAMP phosphotransferase (EC 2.7.4.11, 2.7.4.3), encoded by WP_011375434.1.
- Deoxyadenosine + ATP => dAMP + ADP + H+ in the cytosol. ATP:deoxyadenosine 5'-phosphotransferase (EC 2.7.1.76), encoded by WP_016265749.1 and WP_016265749.1.
- Pyruvate + GTP => GDP + Phosphoenolpyruvate + H+ in the cytosol. GTP:pyruvate 2-O-phosphotransferase (EC 2.7.1.40), encoded by WP_011374734.1.
- Phosphate + Deoxyadenosine <=> Adenine + deoxyribose-1-phosphate in the cytosol. Deoxyadenosine:orthophosphate ribosyltransferase (EC 2.4.2.1), encoded by WP_011374503.1.
- Adenosine + Phosphate <=> Adenine + Ribose 1-phosphate in the cytosol. Adenosine:phosphate alpha-D-ribosyltransferase (EC 2.4.2.1), encoded by WP_011374503.1.
- PRPP + Adenine => PPi + AMP + H+ in the cytosol. AMP:diphosphate phospho-D-ribosyltransferase (EC 2.4.2.7, 2.4.2.8), encoded by WP_099947690.1.
- H2O + Adenosine <=> D-Ribose + Adenine in the cytosol. Adenosine ribohydrolase (EC 3.2.2.1, 3.2.2.7, 3.2.2.8), encoded by WP_099947609.1.
- Guanosine + H2O <=> Guanine + D-Ribose in the cytosol. Guanosine ribohydrolase (EC 3.2.2.1, 3.2.2.8), encoded by WP_099947628.1.
- H2O + Xanthosine <=> D-Ribose + XAN in the cytosol. Xanthosine ribohydrolase (EC 3.2.2.1, 3.2.2.8), encoded by WP_099947628.1.
- H2O + Inosine <=> D-Ribose + HYXN in the cytosol. Inosine ribohydrolase (EC 3.2.2.1, 3.2.2.2, 3.2.2.8), encoded by WP_099947609.1 or WP_099947628.1.
- Deoxyinosine + Phosphate <=> deoxyribose-1-phosphate + HYXN in the cytosol. Deoxyinosine:orthophosphate ribosyltransferase (EC 2.4.2.1, 2.4.2.4), encoded by WP_011374503.1.
- Inosine + Phosphate <=> HYXN + Ribose 1-phosphate in the cytosol. inosine:phosphate alpha-D-ribosyltransferase (EC 2.4.2.1, 2.4.2.15), encoded by WP_011374503.1.
- PRPP + HYXN => PPi + H+ + IMP in the cytosol. IMP:diphosphate phospho-D-ribosyltransferase (EC 2.4.2.8), encoded by WP_016265611.1.
- GTP + IMP + L-Aspartate => GDP + Adenylosuccinate + Phosphate + 2 H+ in the cytosol. IMP:L-aspartate ligase (GDP-forming) (EC 6.3.4.4), encoded by WP_011373777.1.
- Adenylosuccinate <=> Fumarate + AMP in the cytosol. N6-(1,2-dicarboxyethyl)AMP AMP-lyase (fumarate-forming) (EC 4.3.2.2), encoded by WP_011375250.1 or WP_056948306.1 or WP_011375250.1 or WP_056948306.1.
- SAICAR <=> H+ + Fumarate + AICAR in the cytosol. 1-(5'-Phosphoribosyl)-5-amino-4-(N-succinocarboxamide)-imidazole AMP-lyase (EC 4.3.2.2), encoded by WP_011375250.1 or WP_056948306.1.
- AICAR + PPi + H+ <=> 5-Amino-4-imidazolecarboxyamide + PRPP in the cytosol. 1-(5'-Phosphoribosyl)-5-amino-4-imidazolecarboxamide:pyrophosphate phosphoribosyltransferase (EC 2.4.2.7), encoded by WP_099947690.1.
- XAN + PRPP => PPi + H+ + XMP in the cytosol. XMP:pyrophosphate phosphoribosyltransferase (EC 2.4.2.22, 2.4.2.8), encoded by WP_056947426.1.
- H2O + NAD + IMP <=> XMP + NADH + H+ in the cytosol. IMP:NAD+ oxidoreductase (EC 1.1.1.205), encoded by WP_076631972.1.
- H2O + ATP + L-Glutamine + XMP => PPi + AMP + L-Glutamate + 3 H+ + GMP in the cytosol. Xanthosine-5'-phosphate:L-glutamine amido-ligase (AMP-forming) (EC 6.3.5.2), encoded by WP_016264413.1 or WP_016264413.1.
- GMP + ATP + H+ <=> ADP + GDP in the cytosol. ATP:GMP phosphotransferase (EC 2.7.4.8), encoded by WP_011374394.1.
- NADPH + 2 H+ + GMP => NADP + NH3 + IMP in the cytosol. inosine-5'-phosphate:NADP+ oxidoreductase (aminating) (EC 1.6.6.8, 1.7.1.7), encoded by WP_056948865.1.
- H2O + IMP <=> FAICAR in the cytosol. IMP 1,2-hydrolase (decyclizing) (EC 2.1.2.3, 3.5.4.10), encoded by WP_056948315.1.
- 10-Formyltetrahydrofolate + AICAR <=> FAICAR + Tetrahydrofolate in the cytosol. 10-Formyltetrahydrofolate:5'-phosphoribosyl-5-amino-4-imidazolecarboxamide formyltransferase (EC 2.1.2.3), encoded by WP_056948315.1.
- 10-Formyltetrahydrofolate + GAR <=> H+ + Tetrahydrofolate + N-Formyl-GAR in the cytosol. 10-Formyltetrahydrofolate:5'-phosphoribosylglycinamide formyltransferase (EC 2.1.2.2), encoded by WP_056948314.1.
- N-Formyl-GAR + H2O + ATP + L-Glutamine => 5'-Phosphoribosylformylglycinamidine + ADP + Phosphate + L-Glutamate + H+ in the cytosol. 5'-Phosphoribosylformylglycinamide:L-glutamine amido-ligase (ADP-forming) (EC 6.3.5.3), encoded by WP_056948311.1 and WP_056948308.1 and WP_011374365.1.
- ATP + 5'-Phosphoribosylformylglycinamidine => AIR + ADP + Phosphate + H+ in the cytosol. 2-(Formamido)-N1-(5-phosphoribosyl)acetamidine cyclo-ligase (ADP-forming) (EC 6.3.3.1), encoded by WP_056948312.1.
- ATP + H2CO3 + AIR => ADP + Phosphate + H+ + 5-phosphoribosyl-5-carboxyaminoimidazole in the cytosol. 5-amino-1-(5-phospho-D-ribosyl)imidazole:carbon-dioxide ligase (ADP-forming) (EC 6.3.4.18), encoded by WP_096584291.1 or WP_076632168.1.
- 5-phosphoribosyl-5-carboxyaminoimidazole <=> 5'-Phosphoribosyl-4-carboxy-5-aminoimidazole in the cytosol. 5-carboxyamino-1-(5-phospho-D-ribosyl)imidazole carboxymutase (EC 5.4.99.18), encoded by WP_016264836.1.
- 5'-Phosphoribosyl-4-carboxy-5-aminoimidazole + ATP + L-Aspartate => SAICAR + ADP + Phosphate + H+ in the cytosol. 1-(5-Phosphoribosyl)-5-amino-4-carboxyimidazole:L-aspartate ligase (ADP-forming) (EC 6.3.2.6), encoded by WP_011374364.1.
- H2O + L-Glutamine + PRPP => 5-Phosphoribosylamine + PPi + L-Glutamate + H+ in the cytosol. 5-phosphoribosylamine:diphosphate phospho-alpha-D-ribosyltransferase (glutamate-amidating) (EC 2.4.2.14), encoded by WP_011374368.1.
- ATP + Glycine + 5-Phosphoribosylamine => ADP + Phosphate + H+ + GAR in the cytosol. 5-Phospho-D-ribosylamine:glycine ligase (ADP-forming) (EC 6.3.4.13), encoded by WP_056948317.1.
- PRPP + Guanine => PPi + H+ + GMP in the cytosol. GMP:diphosphate 5-phospho-alpha-D-ribosyltransferase (EC 2.4.2.22, 2.4.2.7, 2.4.2.8), encoded by WP_016265611.1.
- Phosphate + Guanosine <=> Guanine + Ribose 1-phosphate in the cytosol. guanosine:phosphate alpha-D-ribosyltransferase (EC 2.4.2.1, 2.4.2.15), encoded by WP_011374503.1.
- Phosphate + Deoxyguanosine <=> Guanine + deoxyribose-1-phosphate in the cytosol. Deoxyguanosine:orthophosphate ribosyltransferase (EC 2.4.2.1, 2.4.2.4), encoded by WP_011374503.1.
- Xanthosine + Phosphate <=> XAN + Ribose 1-phosphate in the cytosol. Xanthosine:orthophosphate ribosyltransferase (EC 2.4.2.-, 2.4.2.1), encoded by WP_011374503.1.
- H2O + H+ + Adenine => NH3 + HYXN in the cytosol. Adenine aminohydrolase (EC 3.5.4.2), encoded by WP_011373801.1 or WP_011375362.1.
- dITP + H2O => dIMP + PPi + 2 H+ in the cytosol. 2'-Deoxyinosine-5'-triphosphate pyrophosphohydrolase (EC 3.6.1.-, 3.6.1.19), encoded by WP_099947254.1.
- ATP + AMP + H+ <=> 2 ADP in the cytosol. ATP:AMP phosphotransferase (EC 2.7.4.3), encoded by WP_011375434.1.
- H2O + GTP => Phosphate + GDP + H+ in the cytosol. GTP phosphohydrolase (vesicle-releasing) (EC 3.6.1.15, 3.6.1.5, 3.6.5.1), encoded by WP_011374402.1.
- H2O + H+ + Deoxyadenosine => NH3 + Deoxyinosine in the cytosol. Deoxyadenosine aminohydrolase (EC 3.5.4.4), encoded by WP_099947587.1.
- XTP + H2O => PPi + 2 H+ + XMP in the cytosol. XTP pyrophosphohydrolase (EC 3.6.1.-, 3.6.1.19, 3.6.1.66), encoded by WP_099947254.1.
- H2O + ITP => PPi + 2 H+ + IMP in the cytosol. Inosine 5'-triphosphate pyrophosphohydrolase (EC 3.6.1.-, 3.6.1.19, 3.6.1.8), encoded by WP_099947254.1.
- Guanosine 3',5'-bis(diphosphate) + H2O => PPi + GDP in the cytosol. guanosine-3',5'-bis(diphosphate) 3'-diphosphohydrolase (EC 3.1.7.2), encoded by WP_035146291.1.
- GDP + trdrd => H2O + dGDP + trdox in the cytosol. 2'-Deoxyguanosine 5'-diphosphate:oxidized-thioredoxin 2'-oxidoreductase (EC 1.17.4.1), encoded by ((WP_099947808.1 or WP_016265840.1 or WP_011374642.1) and (WP_172952577.1 or WP_076631995.1) and (WP_172952586.1 or WP_056947652.1)) or WP_099947531.1 or WP_011374103.1.
- ADPribose + H2O => AMP + 2 H+ + ribose-5-phosphate in the cytosol. ADPribose ribophosphohydrolase (EC 3.6.1.-, 3.6.1.13, 3.6.1.21), encoded by WP_011374481.1.
- 5-Hydroxy-2-oxo-4-ureido-2,5-dihydro-1H-imidazole-5-carboxylate => CO2 + (R)-Allantoin in the cytosol. rxn04457, no gene assigned.
- ATP + trdrd => H2O + dATP + trdox in the cytosol. 2'-Deoxyadenosine 5'-triphosphate:oxydized-thioredoxin 2'-oxidoreductase (EC 1.17.4.2), encoded by WP_056948103.1.
- ATP + GTP => Guanosine 5'-triphosphate,3'-diphosphate + AMP + 2 H+ in the cytosol. ATP:GTP 3'-diphosphotransferase (EC 2.7.6.5), encoded by WP_011375136.1 or WP_035146291.1.
- H2O + H+ + Adenosine => NH3 + Inosine in the cytosol. Adenosine aminohydrolase (EC 3.5.4.4), encoded by WP_099947587.1.
- GTP + trdrd => H2O + dGTP + trdox in the cytosol. 2'-Deoxyguanosine 5'-triphosphate:oxydized-thioredoxin 2'-oxidoreductase (EC 1.17.4.2), encoded by WP_056948103.1.
- Deoxyguanosine + ATP => ADP + H+ + dGMP in the cytosol. ATP:deoxyguanosine 5'-phosphotransferase (EC 2.7.1.113), encoded by WP_016265749.1 and WP_016265749.1.
- H2O + dGMP => Phosphate + Deoxyguanosine in the cytosol. 2'-Deoxyguanosine 5'-monophosphate phosphohydrolase (EC 3.1.3.5), encoded by WP_056948818.1.

Subsystem: Purine metabolism